Path2Models BMID000000140860: Glutathione metabolism
Organism: Myxococcus xanthus (strain DK 1622)
19 reactions and 33 genes.
The model assigns no subsystems; reactions are grouped by the KEGG pathway of their KEGG reaction, so a group may be only a fragment of its pathway. Arrows are two-way because the pipeline did not curate directions.

reaction | equation | compartment | EC | gene rule | PMID
6-phospho-D-gluconate:NADP+ 2-oxidoreductase (decarboxylating) | CO(2) + D-ribulose 5-phosphate(2-) + NADPH <-> 6-phosphonatooxy-D-gluconate + NADP(+) | intracellular | 1.1.1.-, 1.1.1.44 | gnd or MetaCyc_GIWU_939_MONOMER | -
D-glucose-6-phosphate:NADP+ 1-oxidoreductase | H(+) + 6-O-phosphono-D-glucono-1,5-lactone + NADPH <-> NADP(+) + beta-D-glucose 6-phosphate(2-) | intracellular | 1.1.1.49 | zwf or MetaCyc_GIWU_941_MONOMER | -
Isocitrate:NADP+ oxidoreductase (decarboxylating) | CO(2) + 2-oxoglutarate + NADPH <-> NADP(+) + isocitrate(3-) | intracellular | 1.1.1.42 | icd or MXAN_RS30700 | -
glutathione:NADP+ oxidoreductase | H(+) + glutathione disulfide(2-) + NADPH <-> NADP(+) + 2 glutathione | intracellular | 1.6.4.2, 1.8.1.7 | gor or MetaCyc_GIWU_2296_MONOMER | -
glutathione:hydrogen-peroxide oxidoreductase | hydrogen peroxide + 2 glutathione <-> glutathione disulfide(2-) + 2 H2O | intracellular | 1.11.1.9 | MXAN_RS11555 or MXAN_RS34325 or MetaCyc_GIWU_2367_MONOMER or MetaCyc_GIWU_7027_MONOMER | -
glutathione:lipid-hydroperoxide oxidoreductase | lipid + glutathione disulfide(2-) + 2 H2O <-> alkyl hydroperoxide + 2 glutathione | intracellular | 1.11.1.12 | MetaCyc_GIWU_7027_MONOMER | -
gamma-L-glutamyl-L-cysteine:glycine ligase (ADP-forming) | H(+) + glutathione + ADP + phosphate <-> glycine + ATP + L-gamma-glutamyl-L-cysteinate(1-) | intracellular | 6.3.2.3 | gshB or MetaCyc_GIWU_15_MONOMER | -
L-glutamate:L-cysteine gamma-ligase (ADP-forming) | H(+) + L-gamma-glutamyl-L-cysteinate(1-) + ADP + phosphate <-> ATP + L-cysteine zwitterion + L-glutamate | intracellular | 6.3.2.2 | MXAN_RS28145 or MetaCyc_GIWU_1263_MONOMER or MetaCyc_GIWU_5763_MONOMER | -
L-cysteinylglycine dipeptidase | H2O + L-cysteinylglycine <-> glycine + L-cysteine zwitterion | intracellular | 3.4.11.1, 3.4.11.2, 3.4.11.23, 3.4.13.-, 3.4.13.18, 3.4.13.3 | MXAN_RS03125 or MXAN_RS24100 | -
R04951 | H2O + R-S-Cysteinylglycine <-> S-alkyl-L-cysteine + glycine | intracellular | 3.4.11.1, 3.4.11.2, 3.4.11.23, 3.4.13.- | MXAN_RS03125 or MXAN_RS24100 | -
(5-Glutamyl)-peptide:amino-acid 5-glutamyltransferase | H2O + R-S-Glutathione <-> H(+) + R-S-Cysteinylglycine + L-glutamate | intracellular | 2.3.2.2 | ggt | -
glutathione gamma-glutamylaminopeptidase | H2O + glutathione <-> L-cysteinylglycine + L-glutamate | intracellular | 2.3.2.2, 3.4.11.4, 3.4.19.13 | ggt | -
glutathione:L-amino-acid 5-glutamyltransferase | H(+) + an L-amino acid + glutathione <-> 5-L-glutamyl amino acid + L-cysteinylglycine | intracellular | 2.3.2.2 | ggt or MetaCyc_GIWU_1370_MONOMER | -
(5-L-Glutamyl)-L-amino-acid 5-glutamyltransferase (cyclizing) | H(+) + an L-amino acid + 5-oxo-L-prolinate <-> 5-L-glutamyl amino acid | intracellular | 2.3.2.4 | - | -
5-oxo-L-proline amidohydrolase (ATP-hydrolysing) | 2 H2O + ATP + 5-oxo-L-prolinate <-> H(+) + ADP + L-glutamate + phosphate | intracellular | 3.5.2.9 | - | -
RX:glutathione R-transferase | hexyl group + R-S-Glutathione <-> glutathione + RX | intracellular | 2.5.1.18 | MXAN_RS00450 or MXAN_RS02660 or MXAN_RS04140 or MXAN_RS04190 or MXAN_RS06920 or MXAN_RS19620 or MXAN_RS25515 or gstA | -
S-adenosylmethioninamine:spermidine 3-aminopropyltransferase | H(+) + 5'-S-methyl-5'-thioadenosine + spermine(4+) <-> spermidine(3+) + S-adenosylmethioninaminium | intracellular | 2.5.1.16, 2.5.1.22 | MXAN_RS05700 or MXAN_RS26575 or MetaCyc_GIWU_5086_MONOMER | -
S-adenosylmethioninamine:putrescine 3-aminopropyltransferase | H(+) + spermidine(3+) + 5'-S-methyl-5'-thioadenosine <-> putrescine + S-adenosylmethioninaminium | intracellular | 2.5.1.16 | MXAN_RS05700 or MXAN_RS26575 or MetaCyc_GIWU_5086_MONOMER or MetaCyc_GIWU_1171_MONOMER | -
S-adenosylmethioninamine:cadaverine 3-aminopropyltransferase | H(+) + 5'-S-methyl-5'-thioadenosine + aminopropylcadaverine <-> S-adenosylmethioninaminium + cadaverine | intracellular | 2.5.1.16 | MXAN_RS05700 or MXAN_RS26575 | -

Genes: gnd, MetaCyc_GIWU_939_MONOMER, zwf, MetaCyc_GIWU_941_MONOMER, MXAN_RS05700, MXAN_RS26575, MetaCyc_GIWU_5086_MONOMER, MetaCyc_GIWU_1171_MONOMER, MXAN_RS03125, MXAN_RS24100, ggt, MXAN_RS11555, MXAN_RS34325, MetaCyc_GIWU_2367_MONOMER, MetaCyc_GIWU_7027_MONOMER, icd, MXAN_RS30700, gshB, MetaCyc_GIWU_15_MONOMER, MXAN_RS28145, MetaCyc_GIWU_1263_MONOMER, MetaCyc_GIWU_5763_MONOMER, MetaCyc_GIWU_1370_MONOMER, MXAN_RS00450, MXAN_RS02660, MXAN_RS04140, MXAN_RS04190, MXAN_RS06920, MXAN_RS19620, MXAN_RS25515, gstA, gor, MetaCyc_GIWU_2296_MONOMER